Glycerolipid metabolism in Salmonella enterica subsp. enterica serovar Typhimurium str. U288
Subsystem of Path2Models BMID000000142610, a genome-scale metabolic model of Salmonella enterica subsp. enterica serovar Typhimurium str. U288. It holds 12 reactions and 21 genes.
The model assigns no subsystems; reactions are grouped by the KEGG pathway of their KEGG reaction, so a group may be only a fragment of its pathway. Arrows are two-way because the pipeline did not curate directions.

reaction | equation | compartment | EC | gene rule | PMID
ATP:(R)-glycerate 3-phosphotransferase | H(+) + 3-phospho-D-glycerate + ADP ⇌ D-glycerate + ATP | intracellular | 2.7.1.31 | STU288_11745 or STU288_14975 or STU288_16440 or MetaCyc_GH9O_3032_MONOMER | -
Digalactosyl-diacylglycerol galactohydrolase | 3-[alpha-D-galactosyl-(1->6)-beta-D-galactosyl]-1,2-diacyl-sn-glycerol + H2O ⇌ D-galactopyranose + 1,2-diacyl-3-beta-D-galactosyl-sn-glycerol | intracellular | 3.2.1.22 | STU288_21585 | -
ATP:glycerone phosphotransferase | H(+) + ADP + glycerone phosphate ⇌ ATP + glycerone | intracellular | 2.7.1.29 | - | -
glycerol:NAD+ 2-oxidoreductase | H(+) + NADH(2-) + glycerone ⇌ NAD(+) + alditol | intracellular | 1.1.1.1, 1.1.1.14, 1.1.1.287, 1.1.1.6, 1.1.99.22 | STU288_17835 or STU288_20700 or MetaCyc_GH9O_4373_MONOMER or MetaCyc_GH9O_5081_MONOMER | -
ATP:glycerol 3-phosphotransferase | H(+) + sn-glycerol 3-phosphate(2-) + ADP ⇌ ATP + alditol | intracellular | 2.7.1.30 | STU288_20580 or MetaCyc_GH9O_5051_MONOMER | -
glycerol:NADP+ 2-oxidoreductase (glycerone-forming) | H(+) + glycerone + NADPH ⇌ NADP(+) + alditol | intracellular | 1.1.1.-, 1.1.1.156 | STU288_17835 or STU288_20700 | -
sn-glycerol-3-phosphate phosphohydrolase | H2O + sn-glycerol 3-phosphate(2-) ⇌ alditol + phosphate | intracellular | 3.1.3.21 | STU288_20580 | -
acyl-CoA:1-acyl-sn-glycerol-3-phosphate 2-O-acyltransferase | a 1,2-diacylglycerol-3-phosphate + CoA ⇌ 1-acyl-sn-glycerol 3-phosphate + acyl-CoA | intracellular | 2.3.1.51 | STU288_16070 or MetaCyc_GH9O_3953_MONOMER | -
acyl-CoA:sn-glycerol-3-phosphate 1-O-acyltransferase | CoA + 1-acyl-sn-glycerol 3-phosphate ⇌ acyl-CoA + sn-glycerol 3-phosphate(2-) | intracellular | 2.3.1.15 | STU288_02290 or STU288_16250 or STU288_21270 or MetaCyc_GH9O_3992_MONOMER or MetaCyc_GH9O_5207_MONOMER | -
Phosphatidylglycerol:membrane-derived-oligosaccharide-D-glucose glycerophosphotransferase | Diglucosyl-diacylglycerol + sn-glycerol 3-phosphate(2-) ⇌ Glycerophosphoglycoglycerolipid + 1,2-diacyl-sn-glycerol | intracellular | 2.7.8.20 | STU288_22780 | -
ATP:1,2-diacylglycerol 3-phosphotransferase | H(+) + a 1,2-diacylglycerol-3-phosphate + ADP ⇌ ATP + 1,2-diacyl-sn-glycerol | intracellular | 2.7.1.107 | STU288_21275 or MetaCyc_GH9O_5208_MONOMER | -
1,2-diacyl-sn-glycerol 3-phosphate phosphohydrolase | 1,2-diacyl-sn-glycerol + phosphate ⇌ a 1,2-diacylglycerol-3-phosphate + H2O | intracellular | 3.1.3.4, 3.1.3.81 | STU288_21275 | -

Genes: STU288_11745, STU288_14975, STU288_16440, MetaCyc_GH9O_3032_MONOMER, STU288_16070, MetaCyc_GH9O_3953_MONOMER, STU288_02290, STU288_16250, STU288_21270, MetaCyc_GH9O_3992_MONOMER, MetaCyc_GH9O_5207_MONOMER, STU288_20580, MetaCyc_GH9O_5051_MONOMER, STU288_17835, STU288_20700, MetaCyc_GH9O_4373_MONOMER, MetaCyc_GH9O_5081_MONOMER, STU288_21585, STU288_22780, STU288_21275, MetaCyc_GH9O_5208_MONOMER